Gut microbiome atlas model msp_0562: Ether lipid metabolism
Organism: Enorma massiliensis (metagenomic species pangenome msp_0562)
3 reactions.
The model file names no subsystems; reactions are grouped by the subsystem or pathway that their identifiers have in BiGG, VMH, KEGG or MetaCyc, so a group may be only a fragment of its pathway.

- Acyl-CoA + 1-Alkyl-sn-glycero-3-phosphate → CoA + 2-Acyl-1-alkyl-sn-glycero-3-phosphate in the cytosol. Acetyl-CoA:1-alkyl-sn-glycero-3-phosphate 2-O-acetyltransferase (EC 2.3.1.51), no gene assigned.
- H2O + Plasmenylethanolamine → Carboxylic acid + H+ + 1-Alkenylglycerophosphoethanolamine in the cytosol. Plasmenylethanolamine 2-acylhydrolase (EC 3.1.1.4), no gene assigned.
- H2O + 1-Radyl-2-acyl-sn-glycero-3-phosphocholine → Carboxylic acid + H+ + 1-Alkyl-sn-glycero-3-phosphocholine in the cytosol. Plasmanylcholine 2-acylhydrolase (EC 3.1.1.4), no gene assigned.